CP053697 (sDiegoMart/coralme): Purine and Pyrimidine Biosynthesis
Organism: an organism or community that the file does not name
21 reactions and 19 genes.
The model file names no subsystems; reactions are grouped by the subsystem or pathway that their identifiers have in BiGG, VMH, KEGG or MetaCyc, so a group may be only a fragment of its pathway.

reaction | equation | compartment | EC | gene rule | PMID
ADSS: Adenylosuccinate synthase | GTP + L-Aspartate + IMP → Phosphate + 2 H+ + GDP + N6-(1,2-Dicarboxyethyl)-AMP | cytosol | 6.3.4.4 | G_PA14_65230 [HNE05_15170] | -
ADSL1r: Adenylsuccinate lyase | N6-(1,2-Dicarboxyethyl)-AMP ⇌ AMP + Fumarate | cytosol | 4.3.2.2 | G_PA14_30110 [HNE05_08825] | -
ADSL2r: Adenylosuccinate lyase | (S)-2-[5-Amino-1-(5-phospho-D-ribosyl)imidazole-4-carboxamido]succinate ⇌ 5-Amino-1-(5-Phospho-D-ribosyl)imidazole-4-carboxamide + Fumarate | cytosol | 4.3.2.2 | G_PA14_30110 [HNE05_08825] | -
AICART: Phosphoribosylaminoimidazolecarboxamide formyltransferase | 10-Formyltetrahydrofolate + 5-Amino-1-(5-Phospho-D-ribosyl)imidazole-4-carboxamide ⇌ 5-Formamido-1-(5-phospho-D-ribosyl)imidazole-4-carboxamide + 5,6,7,8-Tetrahydrofolate | cytosol | 2.1.2.3, 3.5.4.10 | G_PA14_64200 [HNE05_02110] | -
IMPC: IMP cyclohydrolase | H2O + IMP ⇌ 5-Formamido-1-(5-phospho-D-ribosyl)imidazole-4-carboxamide | cytosol | 2.1.2.3, 3.5.4.10 | G_PA14_64200 [HNE05_02110] | -
DHORDfum: Fumarate dependent DHORD | Fumarate + (S)-Dihydroorotate → Succinate + Orotate | cytosol | 1.3.98.1, 1.3.5.2 | G_PA14_24640 [HNE05_06435] | -
ORPT: Orotate phosphoribosyltransferase | Diphosphate + Orotidine 5'-phosphate ⇌ 5-Phospho-alpha-D-ribose 1-diphosphate + Orotate | cytosol | 2.4.2.10 | G_PA14_70370 [HNE05_18745] | -
GLUPRT: Glutamine phosphoribosyldiphosphate amidotransferase | H2O + 5-Phospho-alpha-D-ribose 1-diphosphate + L-Glutamine → L-Glutamate + Diphosphate + 5-Phospho-beta-D-ribosylamine | cytosol | 2.4.2.14 | G_PA14_23920 [HNE05_10280] | -
PRAGSr: Phosphoribosylglycinamide synthase | ATP + Glycine + 5-Phospho-beta-D-ribosylamine ⇌ ADP + Phosphate + H+ + N1-(5-Phospho-D-ribosyl)glycinamide | cytosol | 6.3.4.13 | G_PA14_64220 [HNE05_02105] | -
GARFT: Phosphoribosylglycinamide formyltransferase | 10-Formyltetrahydrofolate + N1-(5-Phospho-D-ribosyl)glycinamide → H+ + 5,6,7,8-Tetrahydrofolate + N2-Formyl-N1-(5-phospho-D-ribosyl)glycinamide | cytosol | 2.1.2.2 | G_PA14_52050 [HNE05_03990] or G_PA14_15890 [HNE05_13425] | -
PRFGS: Phosphoribosylformylglycinamidine synthase | ATP + H2O + L-Glutamine + N2-Formyl-N1-(5-phospho-D-ribosyl)glycinamide → ADP + L-Glutamate + Phosphate + H+ + 2-(Formamido)-N1-(5-phospho-D-ribosyl)acetamidine | cytosol | 6.3.5.3 | G_PA14_15740 [HNE05_13485] | -
PRAIS: Phosphoribosylaminoimidazole synthase | ATP + 2-(Formamido)-N1-(5-phospho-D-ribosyl)acetamidine → ADP + Phosphate + 2 H+ + 5-amino-1-(5-phospho-D-ribosyl)imidazole | cytosol | 6.3.3.1 | G_PA14_52040 [HNE05_03995] | -
GART: GAR transformylase-T | ATP + Formate + N1-(5-Phospho-D-ribosyl)glycinamide → ADP + Phosphate + H+ + N2-Formyl-N1-(5-phospho-D-ribosyl)glycinamide | cytosol | 2.1.2.-, 2.1.2.2 | G_PA14_15890 [HNE05_13425] | -
ASPCT: Aspartate carbamoyltransferase | L-Aspartate + Carbamoyl phosphate → Phosphate + H+ + N-Carbamoyl-L-aspartate | cytosol | 2.1.3.2 | G_PA14_05260 [HNE05_16835] | -
DHORTS: Dihydroorotase | H2O + (S)-Dihydroorotate ⇌ H+ + N-Carbamoyl-L-aspartate | cytosol | 3.5.2.3 | G_PA14_05250 [HNE05_16840] or G_PA14_18710 [HNE05_09850] | -
CTPS2: CTP synthase (glutamine) | ATP + H2O + L-Glutamine + UTP → ADP + L-Glutamate + Phosphate + 2 H+ + CTP | cytosol | 6.3.4.2 | G_PA14_17290 [HNE05_03325] | -
IMPD: IMP dehydrogenase | H2O + Nicotinamide adenine dinucleotide + IMP → H+ + Nicotinamide adenine dinucleotide - reduced + Xanthosine 5'-phosphate | cytosol | 1.1.1.205 | G_PA14_15310 [HNE05_13520] | -
GMPS2: GMP synthase | ATP + H2O + L-Glutamine + Xanthosine 5'-phosphate → L-Glutamate + 2 H+ + AMP + Diphosphate + GMP | cytosol | 6.3.5.2 | G_PA14_15340 [HNE05_13515] | -
OMPDC: Orotidine-5'-phosphate decarboxylase | H+ + Orotidine 5'-phosphate → CO2 + UMP | cytosol | 4.1.1.23 | G_PA14_26890 [HNE05_08440] | -
PRASCSi: Phosphoribosylaminoimidazolesuccinocarboxamide synthase | ATP + L-Aspartate + 5-amino-1-(5-phospho-D-ribosyl)imidazole-4-carboxylate → ADP + Phosphate + H+ + (S)-2-[5-Amino-1-(5-phospho-D-ribosyl)imidazole-4-carboxamido]succinate | cytosol | 6.3.2.6 | G_PA14_51240 [PA14_51240] | -
DHORD2: Dihydoorotic acid dehydrogenase (quinone8) | Ubiquinone-8 + (S)-Dihydroorotate → Ubiquinol-8 + Orotate | cytosol | 1.3.5.2 | G_PA14_24640 [HNE05_06435] | -